# Cardiolipin Biosynthesis CL(8:0/17:0/a-21:0/i-21:0) (SMP0664632)

Organism: Rattus norvegicus
Category: Metabolite Pathway / Metabolic
Propagated by homology from SMP0224122

## Summary
Cardiolipin (CL) is an important component of the inner mitochondrial membrane where it constitutes about 20% of the total lipid composition. It is essential for the optimal function of numerous enzymes that are involved in mitochondrial energy metabolism (Wikipedia). Cardiolipin biosynthesis occurs mainly in the mitochondria, but there also exists an alternative synthesis route for CDP-diacylglycerol that takes place in the endoplasmic reticulum. This second route may supplement this pathway. All membrane-localized enzymes are coloured dark green in the image. First, dihydroxyacetone phosphate (or glycerone phosphate) from glycolysis is used by the cytosolic enzyme glycerol-3-phosphate dehydrogenase [NAD(+)] to synthesize sn-glycerol 3-phosphate. Second, the mitochondrial outer membrane enzyme glycerol-3-phosphate acyltransferase esterifies an acyl-group to the sn-1 position of sn-glycerol 3-phosphate to form 1-acyl-sn-glycerol 3-phosphate (lysophosphatidic acid or LPA). Third, the enzyme 1-acyl-sn-glycerol-3-phosphate acyltransferase converts LPA into phosphatidic acid (PA or 1,2-diacyl-sn-glycerol 3-phosphate) by esterifying an acyl-group to the sn-2 position of the glycerol backbone. PA is then transferred to the inner mitochondrial membrane to continue cardiolipin synthesis. Fourth, magnesium-dependent phosphatidate cytidylyltransferase catalyzes the conversion of PA into CDP-diacylglycerol. Fifth, CDP-diacylglycerol--glycerol-3-phosphate 3-phosphatidyltransferase synthesizes phosphatidylglycerophosphate (PGP). Sixth, phosphatidylglycerophosphatase and protein-tyrosine phosphatase dephosphorylates PGP to form phosphatidylglycerol (PG). Last, cardiolipin synthase catalyzes the synthesis of cardiolipin by transferring a phosphatidyl group from a second CDP-diacylglycerol to PG. It requires a divalent metal cation cofactor.

## References
PMID 15057822, PMID 22673903, PMID 15489334, PMID 15632090